S70_minglc_871_04-11-2021 (andreas-wagner-uzh/community-assembly-2022), a genome-scale metabolic model of an organism or community that the file does not name: subsystems with one or two reactions
The model file names no subsystems; reactions are grouped by the subsystem or pathway that their identifiers have in BiGG, VMH, KEGG or MetaCyc, so a group may be only a fragment of its pathway.

sulfur oxidation II (Fe+3-dependent)
- GSH + S <=> S-Sulfanylglutathione in the cytosol. R08677, no gene assigned.

L-idonate degradation
- NAD + glcn <=> NADH + H+ + 5dglcn in the cytosol. D-Gluconate:NAD+ 5-oxidoreductase, no gene assigned.

Carbon fixation pathways in prokaryotes
- fum + fadh2 => FAD + Succinate in the cytosol. Succinate:(acceptor) oxidoreductase, no gene assigned.
- Succinyl-CoA + L-Malate <=> Succinate + Malyl-CoA in the cytosol. rxn00286, no gene assigned.

Thiamine metabolism
- Glycine => 2 H+ + dhgly in the cytosol. glycine oxidase, no gene assigned.

sulfide oxidation III (persulfide dioxygenase)
- H2O + O2 + S-Sulfanylglutathione <=> GSH + Sulfite in the cytosol. S-sulfanylglutathione:oxygen oxidoreductase, no gene assigned.

Sulfur metabolism
- H2O + O2 + S <=> Sulfite in the cytosol. Sulfur:oxygen oxidoreductase, no gene assigned.
- H2O2 + Sulfate => H2O + O2 + Sulfite in the cytosol. Sulfite:oxygen oxidoreductase, no gene assigned.

Xylene degradation
- 2-Hydroxy-5-methyl-cis,cis-muconate => 2-Oxo-5-methyl-cis-muconate in the cytosol. 2-Hydroxy-5-methyl-cis,cis-muconate 2-Oxo-5-methyl-cis-muconate, no gene assigned.
- H2O + 2-Hydroxy-cis-hex-2,4-dienoate => 4-Hydroxy-2-oxohexanoate in the cytosol. 4-Hydroxy-2-oxohexanoate hydro-lyase, no gene assigned.

1,2-propanediol biosynthesis from lactate (engineered)
- NADPH + H+ + Lactaldehyde => NADP + 1,2-Propanediol in the cytosol. Propane-1,2-diol:NAD+ 1-oxidoreductase, no gene assigned.

beta-pyrazole-1-ylalanine biosynthesis
- Pyrazole + O-Acetyl-L-serine <=> Acetate + beta-Pyrazol-1-ylalanine in the cytosol. O3-acetyl-L-serine:pyrazole 1-(2-amino-2-carboxyethyl)transferase, no gene assigned.

Methane metabolism
- H2O + Formylmethanofuran => for + Methanofuran in the cytosol. rxn07849, no gene assigned.
- Formaldehyde + H4MPT => H2O + 5,10-Methylenetetrahydromethanopterin in the cytosol. rxn07847, no gene assigned.

Tropane, piperidine and pyridine alkaloid biosynthesis
- 2 Putrescine => NH3 + Homospermidine in the cytosol. Putrescine:putrescine 4-aminobutyltransferase (ammonia-forming), no gene assigned.
- Tropine + PLCT <=> H2O + Littorine in the cytosol. rxn12079, no gene assigned.

Porphyrin and chlorophyll metabolism
- ATP + cbl1 => adocbl + Triphosphate in the cytosol. ATP:cob(I)alamin Co-beta-adenosyltransferase, no gene assigned.
- H2O + 4 ppbng => 4 NH3 + Hydroxymethylbilane in the cytosol. Porphobilinogen ammonia-lyase (polymerizing), no gene assigned.

Butanoate metabolism
- NADP + CoA + btal => NADPH + H+ + btcoa in the cytosol. butanal:NADP+ oxidoreductase (CoA-acylating), no gene assigned.
- (-)-acetoin <=> ACTN in the cytosol. (R)-Acetoin racemase, no gene assigned.

DDT degradation
- H2O + DDOH <=> 4 H+ + DDA in the cytosol. rxn03565, no gene assigned.

Phosphonate and phosphinate metabolism
- Pyruvate + Ciliatine <=> L-Alanine + Phosphonoacetaldehyde in the cytosol. (2-Aminoethyl)phosphonate:pyruvate aminotransferase, no gene assigned.
- L-Glutamate + 3-Phosphonopyruvate => 2-Oxoglutarate + Phosphonoalanine in the cytosol. rxn02844, no gene assigned.

Valine, leucine and isoleucine biosynthesis
- 2ahbut <=> (R)-3-Hydroxy-3-methyl-2-oxopentanoate in the cytosol. (S)-2-Aceto-2-hydroxybutanoate:NADP+ oxidoreductase (isomerizing), no gene assigned.
- alac-S <=> 2-Oxo-3-hydroxyisovalerate in the cytosol. (S)-2-Acetolactate methylmutase, no gene assigned.

Riboflavin metabolism
- 3 H2O + GTP => PPi + for + 25drapp in the cytosol. GTP 7,8-8,9-dihydrolase (pyrophosphate-forming), no gene assigned.
- H2O + 25drapp => NH3 + 5apru in the cytosol. 2,5-Diamino-6-hydroxy-4-(5-phosphoribosylamino)-pyrimidine, no gene assigned.

Streptomycin biosynthesis
- D-glucose-6-phosphate => Inositol 3-phosphate in the cytosol. 1D-myo-inositol-3-phosphate lyase (isomerizing), no gene assigned.

cinchona alkaloids biosynthesis
- Corynantheal <=> 2 H+ + Cinchoninone in the cytosol. rxn12135, no gene assigned.

Biosynthesis of vancomycin group antibiotics
- O2 + p-hydroxyphenylpyruvate => CO2 + (S)-4-Hydroxymandelate in the cytosol. rxn11674, no gene assigned.

D-sorbitol biosynthesis I
- NADP + sbt6p <=> NADPH + H+ + D-glucose-6-phosphate in the cytosol. D-Sorbitol 6-phosphate:NADP+ 1-oxidoreductase, no gene assigned.

D-Glutamine and D-glutamate metabolism
- L-Glutamine <=> D-Glutamine in the cytosol. L-Glutamine racemase, no gene assigned.
- H2O + D-Glutamine => NH3 + glu-D in the cytosol. D-Glutamine amidohydrolase, no gene assigned.

aurone biosynthesis
- O2 + 2 Eriodictyol chalcone <=> 2 H2O + 2 Aureusidin in the cytosol. 2',3,4,4',6'-pentahydroxychalcone:oxygen oxidoreductase, no gene assigned.

propene degradation
- NADH + O2 + H+ + Propene <=> H2O + NAD + (S)-1,2-Epoxypropane in the cytosol. alkene,NADH:oxygen oxidoreductase, no gene assigned.

Fatty acid elongation
- NADPH + H+ + hdcoa => NADP + Palmitoyl-CoA in the cytosol. trans-Hexadec-2-enoyl-CoA reductase, no gene assigned.
- NADPH + H+ + (2E)-Tetradecenoyl-CoA => NADP + tdcoa in the cytosol. trans-Tetradec-2-enoyl-CoA reductase, no gene assigned.

Biosynthesis of unsaturated fatty acids
- NADPH + H+ + od2coa => NADP + stcoa in the cytosol. rxn07575, no gene assigned.

Cyanoamino acid metabolism
- H2O + Formamide => NH3 + for in the cytosol. Formamide amidohydrolase, no gene assigned.

catechol degradation to beta-ketoadipate
- Muconolactone <=> 3-oxoadipate-enol-lactone in the cytosol. 2-Oxo-2,5-dihydrofuran-5-acetate delta3-delat2-isomerase, no gene assigned.

Caprolactam degradation
- NADH + H+ + Cyclohexan-1,2-dione => NAD + 2-Hydroxycyclohexan-1-one in the cytosol. trans-Cyclohexane-1,2-diol:NAD+ 1-oxidoreductase, no gene assigned.

Styrene degradation
- Acetate + Lactoyl-CoA => Acetyl-CoA + lac-L in the cytosol. rxn03798, no gene assigned.

adenosylcobalamin biosynthesis II (aerobic)
- S-Adenosyl-L-methionine + UroporphyrinogenIII <=> S-Adenosyl-homocysteine + Precorrin 1 in the cytosol. S-adenosyl-L-methionine:uroporphyrinogen-III C-methyltransferase, no gene assigned.

Spodoptera littoralis pheromone biosynthesis
- NADH + O2 + H+ + tdcoa <=> 2 H2O + NAD + (11Z)-Tetradecenoyl-CoA in the cytosol. n-tetradecanoyl-CoA, NADH:O2 oxidoreductase [11-(Z) desaturating], no gene assigned.
- NADH + O2 + H+ + tdcoa <=> 2 H2O + NAD + (11E)-Tetradecenoyl-CoA in the cytosol. n-tetradecanoyl-CoA, NADPH2:O2 oxidoreductase [11-(E) desaturating], no gene assigned.

L-glutamate degradation V (via hydroxyglutarate)
- NAD + 2-Hydroxyglutarate <=> NADH + 2-Oxoglutarate + H+ in the cytosol. (S)-alpha-hydroxyglutarate dehydrogenase, no gene assigned.

Biotin metabolism
- CoA + Biotinyl-5-AMP => AMP + Biotinyl-CoA in the cytosol. Biotinyl-5'-AMP:CoA ligase (AMP-forming), no gene assigned.

Carotenoid biosynthesis
- L-Ascorbate + Antheraxanthin => H2O + Dehydroascorbate + Zeaxanthin in the cytosol. antheraxanthin:ascorbate oxidoreductase, no gene assigned.
- beta-Carotene => 4 H+ + beta-Isorenieratene in the cytosol. rxn07647, no gene assigned.

D-galacturonate degradation II
- H2O + NAD + galur <=> NADH + H+ + galct-D in the cytosol. uronate:NAD+ 1-oxidoreductase, no gene assigned.

L-lysine degradation VI
- 2-Oxoglutarate + L-Lysine <=> L-Glutamate + Allysine in the cytosol. L-Lysine:2-oxoglutarate 6-aminotransferase, no gene assigned.

Polycyclic aromatic hydrocarbon degradation
- O2 + 1-Hydroxy-2-naphthoate => cis-2'-Carboxybenzalpyruvate in the cytosol. 1-hydroxy-2-naphthoate:oxygen 1,2-oxidoreductase (decyclizing), no gene assigned.
- NAD + Terephthalate-1,2-cis-dihydrodiol => NADH + CO2 + H+ + Protocatechuate in the cytosol. (3S,4R)-3,4-dihydroxycyclohexa-1,5-diene-1,4-dicarboxylate:NAD+, no gene assigned.

Terpenoid backbone biosynthesis
- ipdp + Farnesyldiphosphate => PPi + Geranylgeranyl diphosphate in the cytosol. trans,trans-Farnesyl-diphosphate:isopentenyl-diphosphate, no gene assigned.

Butirosin and neomycin biosynthesis
- NADP + fmnh2 <=> NADPH + fmn + H+ in the cytosol. FMNH2:NADP+ oxidoreductase, no gene assigned.

L-proline biosynthesis IV
- 2-Oxoglutarate + orn <=> L-Glutamate + 2-Oxo-5-aminovalerate in the cytosol. 2,5-Diaminopentanoate:2-oxoglutarate aminotransferase, no gene assigned.

Glycerolipid metabolism
- NADPH + H+ + glyald => NADP + glyc in the cytosol. Glycerol:NADP+ oxidoreductase, no gene assigned.
- H2O + NAD + glyald <=> NADH + H+ + glyc-R in the cytosol. D-Glyceraldehyde:NAD+ oxidoreductase, no gene assigned.

choline-O-sulfate degradation
- H2O + H+ + Choline sulfate <=> Sulfate + chol in the cytosol. Choline sulfate sulfohydrolase, no gene assigned.

Valine, leucine and isoleucine degradation
- H2O + NAD + L-Leucine <=> NADH + NH3 + H+ + 4mop in the cytosol. L-leucine:NAD+ oxidoreductase(deaminating), no gene assigned.

Polyketide sugar unit biosynthesis
- L-Glutamate + dTDP-4-oxo-6-deoxy-D-glucose => 2-Oxoglutarate + dtdp4addg in the cytosol. dTDP-4-amino-4,6-dideoxy-D-glucose:2-oxoglutarate aminotransferase, no gene assigned.

L-arginine degradation XI
- urea + 2-Oxo-5-aminovalerate <=> H2O + 2-Oxo-5-guanidinopentanoate in the cytosol. rxn02327, no gene assigned.

manganese oxidation I
- H2O2 + 2 H+ => 2 H2O in the cytosol. Mn(II):hydrogen-peroxide oxidoreductase, no gene assigned.

Inositol phosphate metabolism
- 2-Inosose <=> H2O + DKDI in the cytosol. 2,4,6/3,5-Pentahydroxycyclohexanone hydro-lyase, no gene assigned.

bile acid biosynthesis, neutral pathway
- H2O + NAD + 3alpha,7alpha,12alpha-Trihydroxy-5beta-cholestan-26-al <=> NADH + H+ + 3alpha,7alpha,12alpha-Trihydroxy-5beta-cholestanate in the cytosol. 3alpha,7alpha,12alpha-Trihydroxy-5beta-cholestan-26-al:NAD+, no gene assigned.

superpathway of hexitol degradation (bacteria)
- NAD + mnl1p <=> NADH + H+ + 6-O-phosphonato-beta-D-fructofuranose in the cytosol. D-Mannitol-1-phosphate:NAD+ 5-oxidoreductase, no gene assigned.

Chlorocyclohexane and chlorobenzene degradation
- O2 + Quinol => 4-Hydroxymuconic semialdehyde in the cytosol. rxn03560, no gene assigned.

Biosynthesis of 12-, 14- and 16-membered macrolides
- 6 NADPH + 6 H+ + Propionyl-CoA + 6 Methylmalonyl-CoA => H2O + 6 NADP + 7 CoA + 6 CO2 + 6-Deoxyerythronolide B in the cytosol. propanoyl-CoA:methylmalonyl-CoA malonyltransferase (cyclizing), no gene assigned.

homospermidine biosynthesis
- Putrescine + Spermidine <=> 1,3-Propanediamine + Homospermidine in the cytosol. Spermidine:putrescine 4-aminobutyltransferase, no gene assigned.

acetone degradation II (to acetoacetate)
- 2 H2O + ATP + CO2 + Acetone <=> 2 Phosphate + AMP + acac in the cytosol. acetone:carbon-dioxide ligase (AMP-forming), no gene assigned.

Carbon fixation in photosynthetic organisms
- Phosphate + D-fructose-6-phosphate => H2O + actp + D-Erythrose4-phosphate in the cytosol. D-Fructose-6-phosphate D-erythrose-4-phosphate-lyase, no gene assigned.

Glutathione metabolism
- NADPH + H+ + TSST => NADP + TSH in the cytosol. NADPH:trypanathione oxidoreductase, no gene assigned.

formaldehyde oxidation II (glutathione-dependent)
- NADP + hmgth <=> NADPH + H+ + Sfglutth in the cytosol. S-(hydroxymethyl)glutathione:NADP+ oxidoreductase, no gene assigned.